Cardiolipin Biosynthesis CL(i-14:0/18:2(9Z,11Z)/20:0/i-22:0) (PW329849)

Organism: Mus musculus
Category: Metabolic
Propagated by homology from PW244027

Description:
Cardiolipin (CL) is an important component of the inner mitochondrial membrane where it constitutes about 20% of the total lipid composition. It is essential for the optimal function of numerous enzymes that are involved in mitochondrial energy metabolism (Wikipedia). Cardiolipin biosynthesis occurs mainly in the mitochondria, but there also exists an alternative synthesis route for CDP-diacylglycerol that takes place in the endoplasmic reticulum. This second route may supplement this pathway. All membrane-localized enzymes are coloured dark green in the image. First, dihydroxyacetone phosphate (or glycerone phosphate) from glycolysis is used by the cytosolic enzyme glycerol-3-phosphate dehydrogenase [NAD(+)] to synthesize sn-glycerol 3-phosphate. Second, the mitochondrial outer membrane enzyme glycerol-3-phosphate acyltransferase esterifies an acyl-group to the sn-1 position of sn-glycerol 3-phosphate to form 1-acyl-sn-glycerol 3-phosphate (lysophosphatidic acid or LPA). Third, the enzyme 1-acyl-sn-glycerol-3-phosphate acyltransferase converts LPA into phosphatidic acid (PA or 1,2-diacyl-sn-glycerol 3-phosphate) by esterifying an acyl-group to the sn-2 position of the glycerol backbone. PA is then transferred to the inner mitochondrial membrane to continue cardiolipin synthesis. Fourth, magnesium-dependent phosphatidate cytidylyltransferase catalyzes the conversion of PA into CDP-diacylglycerol. Fifth, CDP-diacylglycerol--glycerol-3-phosphate 3-phosphatidyltransferase synthesizes phosphatidylglycerophosphate (PGP). Sixth, phosphatidylglycerophosphatase and protein-tyrosine phosphatase dephosphorylates PGP to form phosphatidylglycerol (PG). Last, cardiolipin synthase catalyzes the synthesis of cardiolipin by transferring a phosphatidyl group from a second CDP-diacylglycerol to PG. It requires a divalent metal cation cofactor.

Reactions among these elements:
1. Dihydroxyacetone phosphate + NADH => Glycerol 3-phosphate + NAD; catalysed by Glycerol-3-phosphate dehydrogenase [NAD(+)], cytoplasmic (Gpd1)
2. Isotetradecanoyl-CoA + Glycerol 3-phosphate => Coenzyme A + LysoPA(i-14:0/0:0); catalysed by Glycerol-3-phosphate acyltransferase

Proteins:
Glycerol-3-phosphate dehydrogenase [NAD(+)], cytoplasmic (Gpd1, P13707); Glycerol-3-phosphate dehydrogenase [NAD(+)], cytoplasmic (Gpd1, Q5DTS5); 1-Acyl-sn-glycerol-3-phosphate acyltransferase epsilon (Agpat5, Q9D1E8); 1-acyl-sn-glycerol-3-phosphate acyltransferase epsilon (Agpat5, Q8CGN6); Phosphatidate cytidylyltransferase 2 (Cds2, Q99L43); Phosphatidate cytidylyltransferase 2 (Cds2, Q6NSU1); CDP-diacylglycerol--glycerol-3-phosphate 3-phosphatidyltransferase, mitochondrial (Pgs1, Q8BHF7); CDP-diacylglycerol--glycerol-3-phosphate 3-phosphatidyltransferase, mitochondrial (Pgs1, Q8R4R7); Phosphatidylglycerophosphatase and protein-tyrosine phosphatase 1 (Ptpmt1, Q66GT5); Phosphatidylglycerophosphatase and protein-tyrosine phosphatase 1 (Ptpmt1, Q9D622); Glycerol-3-phosphate acyltransferase; Cardiolipin synthase

Genes in the diagram:
Gpam, Crls1

Metabolites:
(9Z,11Z)-Octadecadienoyl-CoA; CDP-DG(i-14:0/18:2(9Z,11Z)); Coenzyme A; Cytidine monophosphate; Cytidine triphosphate; Dihydroxyacetone phosphate; Glycerol 3-phosphate; Hydrogen Ion; Isotetradecanoyl-CoA; LysoPA(i-14:0/0:0); NAD; NADH; PG(16:0/16:0); Phosphate; Pyrophosphate; Water